1496.5105.PATRIC.KEGGprot.bhi (csbl/cdifficile_diet_interactions): Phenylpropanoid biosynthesis
Organism: an organism or community that the file does not name
4 reactions and 4 genes.
The model file names no subsystems; reactions are grouped by the subsystem or pathway that their identifiers have in BiGG, VMH, KEGG or MetaCyc, so a group may be only a fragment of its pathway.
Identifiers like now:GBF35_11770 are KEGG genes, often of other species, which seem to stand in for this genome's matching genes.

1. Beta-D-Glucosyl-2-Coumarinate Glucohydrolase, EC 3.2.1.21
   beta-D-Glucosyl-2-coumarinate + H2O ⇌ beta-D-Glucose + 2-Coumarinate  (cytosol)
   Genes: now:GBF35_11770 or noa:BKM31_32915

2. S-Adenosyl-L-Methionine:Caffeoyl-Coa 3-O-Methyltransferase, EC 2.1.1.104
   5-Hydroxyferuloyl-CoA + S-Adenosyl-L-methionine ⇌ Sinapoyl-CoA + S-Adenosyl-homocysteine + H+  (cytosol)
   Genes: bce:BC4378

3. phenylacrylic acid decarboxylase, EC 4.1.1.-
   4-Coumarate + H+ → 4-Vinylphenol + CO2  (cytosol)
   Genes: din:Selin_2041

4. rxn02415, EC 4.1.1.-
   Caffeate + H+ → 3,4-Dihydroxystyrene + CO2  (cytosol)
   Genes: din:Selin_2041